AGORA 1.03 Ruminococcaceae bacterium D16: Pyrimidine catabolism
Organism: Ruminococcaceae bacterium D16
17 reactions and 9 genes.

- cytosine + H2O + H+ => Ammonium + uracil in the cytosol. Cytosine Deaminase (EC 3.5.4.1), encoded by 552398.3.peg.494.
- phosphate + Uridine <=> alpha-D-Ribose 1-phosphate + uracil in the cytosol. Pyrimidine-Nucleoside Phosphorylase (Uracil) (EC 2.4.2.2, 2.4.2.3), encoded by 552398.3.peg.1528.
- dCMP + H2O + H+ <=> dUMP + Ammonium in the cytosol. DCMP Deaminase (EC 3.5.4.12), encoded by 552398.3.peg.2784.
- dUMP + H2O => Deoxyuridine + phosphate in the cytosol. 5-Nucleotidase (dUMP) (EC 3.1.3.5, 3.1.3.89), encoded by 552398.3.peg.1149.
- 5,6-dihydrouracil + H2O => N-carbamoyl-beta-alaninate + H+ in the cytosol. Dihydropyrimidinase (5, 6-Dihydrouracil) (EC 3.5.2.2), encoded by 552398.3.peg.2893.
- N-carbamoyl-beta-alaninate + H2O + 2 H+ => beta-alanine + CO2 + Ammonium in the cytosol. B-Ureidopropionase (EC 3.5.1.6), encoded by 552398.3.peg.2891.
- 5,6-dihydrothymine + H2O => 3-Ureidoisobutyrate + H+ in the cytosol. Dihydropyrimidinase (Dihydrothymine) (EC 3.5.2.2), encoded by 552398.3.peg.2893.
- 3-Ureidoisobutyrate + H2O + 2 H+ => D-3-Amino-isobutanoate + CO2 + Ammonium in the cytosol. Beta-Ureidopropionase (D-3-Amino-Isobutanoate Forming), encoded by 552398.3.peg.2891.
- dUTP + H2O => dUMP + H+ + Diphosphate in the cytosol. DUTP Diphosphatase (EC 3.6.1.-, 3.6.1.23, 3.6.1.9), encoded by 552398.3.peg.1421.
- 5-Methylcytosine + H2O + H+ => Ammonium + Thymine in the cytosol. 5-Methylcytosine aminohydrolase, encoded by 552398.3.peg.494.
- dCMP + H2O => Deoxycytidine + phosphate in the cytosol. 5-Nucleotidase (dCMP) (EC 3.1.3.5, 3.1.3.89), encoded by 552398.3.peg.1149.
- Deoxycytidine + H2O + H+ => Deoxyuridine + Ammonium in the cytosol. Deoxycytidine Deaminase (EC 3.5.4.5), encoded by 552398.3.peg.20.
- CMP + H2O => Cytidine + phosphate in the cytosol. 5-Nucleotidase (CMP) (EC 3.1.3.5, 3.1.3.91), encoded by 552398.3.peg.1149.
- Cytidine + H2O + H+ => Ammonium + Uridine in the cytosol. Cytidine Deaminase (EC 3.5.4.5), encoded by 552398.3.peg.20.
- dTMP + H2O => phosphate + Thymidine in the cytosol. 5-Nucleotidase (dTMP) (EC 3.1.3.35, 3.1.3.5, 3.1.3.89), encoded by 552398.3.peg.1149.
- H2O + P1,P4-Bis(5-uridyl) tetraphosphate; UppppU <=> 2 H+ + UMP + UTP in the cytosol. P1,P4-Bis(5-nucleosyl)-tetraphosphate nucleotidohydrolase, encoded by 552398.3.peg.1951.
- H2O + UMP => phosphate + Uridine in the cytosol. 5-Nucleotidase (UMP) (EC 3.1.3.5), encoded by 552398.3.peg.1149.

Genes: 552398.3.peg.2891, 552398.3.peg.494, 552398.3.peg.20, 552398.3.peg.2784, 552398.3.peg.2893, 552398.3.peg.1421, 552398.3.peg.1149, 552398.3.peg.1528, 552398.3.peg.1951